Megasphaera_elsdenii (ChildrenGutMicrobialGEMs): Cysteine and methionine metabolism
Organism: Megasphaera elsdenii
14 reactions.

1. O-Acetyl-L-homoserine acetate-lyase (adding methanethiol) (rxn06078), EC 2.5.1.49
   O-Acetyl-L-homoserine + H2S2O3 + trdrd -> Acetate + trdox + Homocysteine + Sulfite  (cyrosol)

2. 5-Methyltetrahydrofolate:L-homocysteine S-methyltransferase (rxn00693), EC 2.1.1.13
   Homocysteine + 5-Methyltetrahydrofolate <-> L-Methionine + Tetrahydrofolate  (cyrosol)

3. ATP:L-methione S-adenosyltransferase (rxn00126), EC 2.5.1.6
   ATP + L-Methionine + H2O -> PPi + Phosphate + S-Adenosyl-L-methionine  (cyrosol)

4. S-Adenosyl-L-methionine carboxy-lyase (rxn00127), EC 4.1.1.50
   H+ + S-Adenosyl-L-methionine -> CO2 + S-Adenosylmethioninamine  (cyrosol)

5. S-Adenosylmethioninamine:putrescine 3-aminopropyltransferase (rxn01406), EC 2.5.1.16
   Putrescine + S-Adenosylmethioninamine -> H+ + 5-Methylthioadenosine + Spermidine  (cyrosol)

6. 5'-Methylthioadenosine:orthophosphate (rxn01022), EC 2.4.2.28
   H+ + Phosphate + 5-Methylthioadenosine <-> Adenine + methylthioribose-1-phosphate  (cyrosol)

7. 5-Methylthio-5-deoxy-D-ribose-1-phosphate ketol-isomerase (rxn03057), EC 5.3.1.23
   methylthioribose-1-phosphate <-> methylthioribulose-1-phosphate  (cyrosol)

8. S-Adenosyl-L-methionine:L-homocysteine S-methyltransferase (rxn00452), EC 2.1.1.10
   Homocysteine + S-Adenosyl-L-methionine <-> H+ + L-Methionine + S-Adenosyl-homocysteine  (cyrosol)

9. S-Adenosyl-L-homocysteine hydrolase (rxn00141), EC 3.3.1.1
   H2O + S-Adenosyl-homocysteine <-> Homocysteine + Adenosine  (cyrosol)

10. O-Succinyl-L-homoserine succinate-lyase (adding cysteine) (rxn05957), EC 2.5.1.-
   H2S + O-Succinyl-L-homoserine <-> H+ + Homocysteine + Succinate  (cyrosol)

11. O-Acetyl-L-homoserine acetate-lyase (adding methanethiol) (rxn00952), EC 2.5.1.49
   O-Acetyl-L-homoserine + H2S -> H+ + Acetate + Homocysteine  (cyrosol)

12. Succinyl-CoA:L-homoserine O-succinyltransferase (rxn01304), EC 2.3.1.46
   Succinyl-CoA + L-Homoserine <-> CoA + O-Succinyl-L-homoserine  (cyrosol)

13. serine O-acetyltransferase (rxn00423), EC 2.3.1.30
   Acetyl-CoA + L-Serine -> CoA + O-Acetyl-L-serine  (cyrosol)

14. O3-Acetyl-L-serine acetate-lyase (adding hydrogen sulfide) (rxn00649), EC 2.5.1.47
   H2S + O-Acetyl-L-serine -> H+ + Acetate + L-Cysteine  (cyrosol)